One subsystem of Model Exported from COBRA Toolbox (emilpaulitz/PCM), a genome-scale metabolic model of an organism or community that the file does not name: 6 reactions and 4 genes.

1. rxn02771
   N-Methyltyramine + S-Adenosylmethionine => H+, proton + Hordenine + Adenosylhomocysteine  (chloroplast)
   Genes: ATTul_0_1G57990
   Note: Imported from aragem model, gpr from Uniprot

2. 4-fumarylacetoacetate fumarylhydrolase
   2 H+, proton + Acetoacetate + Fumarate => H2O, water + 4-Fumarylacetoacetate  (chloroplast)
   Note: Evidence and GPR from Uniprot or BRENDA

3. succinate-semialdehyde:NAD+ oxidoreductase
   H2O, water + Succinate semialdehyde + NAD+ => NADH + Succinate + H+, proton  (chloroplast)
   Note: Evidence and GPR from Uniprot or BRENDA

4. 4-hydroxyphenylethanol:NAD+ oxidoreductase
   NADH + H+, proton + 4-Hydroxyphenylacetaldehyde => 4-Hydroxyphenylethanol + NAD+  (chloroplast)
   Genes: ATTul_0_1G32630
   Note: Evidence and GPR from Uniprot or BRENDA

5. rxn02771
   N-Methyltyramine + S-Adenosylmethionine => H+, proton + Hordenine + Adenosylhomocysteine  (chloroplast)
   Genes: ATTul_0_3G57790
   Note: Imported from aragem model, gpr from Uniprot

6. rxn02771
   N-Methyltyramine + S-Adenosylmethionine => H+, proton + Hordenine + Adenosylhomocysteine  (chloroplast)
   Genes: ATTul_0_5G28350
   Note: Imported from aragem model, gpr from Uniprot

Subsystem: Tyrosine metabolism